A KEGG organism pathway
Organism: Stenotrophomonas sp. LM091 (Prokaryotes > Bacteria > other Gammaproteobacteria > Stenotrophomonas) (part 1 of 7)
The steps and any description are KEGG's general ones. This genome's genes are matched to them by orthology.

Reaction sequence 1:
Step 1: Acetyl-[acyl-carrier protein] + Malonyl-[acyl-carrier protein] <=> Acetoacetyl-[acp]. Acetyl-[acyl-carrier protein] + Malonyl-[acyl-carrier protein] <=> Acetoacetyl-[acp] + CO2 + Acyl-carrier protein (R04355, EC 2.3.1.179, 2.3.1.41). Catalysed by 3-oxoacyl-[acyl-carrier-protein] synthase I: BIZ42_08800, BIZ42_11720; 3-oxoacyl-[acyl-carrier-protein] synthase II: BIZ42_01885, BIZ42_08785, BIZ42_13825.
Step 2: Acetoacetyl-[acp] <=> (3R)-3-Hydroxybutanoyl-[acyl-carrier protein]. (3R)-3-Hydroxybutanoyl-[acyl-carrier protein] + NADP+ <=> Acetoacetyl-[acp] + NADPH + H+ (R04533, EC 1.1.1.100). Catalysed by 3-oxoacyl-[acyl-carrier protein] reductase: BIZ42_08470, BIZ42_08790, BIZ42_10905, fabG (BIZ42_13815).
Step 3: (3R)-3-Hydroxybutanoyl-[acyl-carrier protein] <=> But-2-enoyl-[acyl-carrier protein]. (3R)-3-Hydroxybutanoyl-[acyl-carrier protein] <=> But-2-enoyl-[acyl-carrier protein] + H2O (R04428, EC 4.2.1.59). Catalysed by 3-hydroxyacyl-[acyl-carrier protein] dehydratase / trans-2-decenoyl-[acyl-carrier protein] isomerase: BIZ42_11725; 3-hydroxyacyl-[acyl-carrier-protein] dehydratase: BIZ42_15375.
Step 4: But-2-enoyl-[acyl-carrier protein] <=> Butyryl-[acp]. Butyryl-[acp] + NAD+ <=> But-2-enoyl-[acyl-carrier protein] + NADH + H+ (R04429, EC 1.3.1.9). Catalysed by enoyl-[acyl-carrier protein] reductase / trans-2-enoyl-CoA reductase (NAD+): BIZ42_17390.
Step 5: Butyryl-[acp] + Malonyl-[acyl-carrier protein] <=> 3-Oxohexanoyl-[acp]. Butyryl-[acp] + Malonyl-[acyl-carrier protein] <=> 3-Oxohexanoyl-[acp] + CO2 + Acyl-carrier protein (R04952, EC 2.3.1.179, 2.3.1.41). Catalysed by 3-oxoacyl-[acyl-carrier-protein] synthase I: BIZ42_08800, BIZ42_11720; 3-oxoacyl-[acyl-carrier-protein] synthase II: BIZ42_01885, BIZ42_08785, BIZ42_13825.
Step 6: 3-Oxohexanoyl-[acp] <=> (3R)-3-Hydroxyhexanoyl-[acyl-carrier protein]. (3R)-3-Hydroxyhexanoyl-[acyl-carrier protein] + NADP+ <=> 3-Oxohexanoyl-[acp] + NADPH + H+ (R04953, EC 1.1.1.100). Catalysed by 3-oxoacyl-[acyl-carrier protein] reductase: BIZ42_08470, BIZ42_08790, BIZ42_10905, fabG.
Step 7: (3R)-3-Hydroxyhexanoyl-[acyl-carrier protein] <=> trans-Hex-2-enoyl-[acp]. (3R)-3-Hydroxyhexanoyl-[acyl-carrier protein] <=> trans-Hex-2-enoyl-[acp] + H2O (R04954, EC 4.2.1.59). Catalysed by 3-hydroxyacyl-[acyl-carrier protein] dehydratase / trans-2-decenoyl-[acyl-carrier protein] isomerase: BIZ42_11725; 3-hydroxyacyl-[acyl-carrier-protein] dehydratase: BIZ42_15375.
Step 8: trans-Hex-2-enoyl-[acp] <=> Hexanoyl-[acp]. Hexanoyl-[acp] + NAD+ <=> trans-Hex-2-enoyl-[acp] + NADH + H+ (R04955, EC 1.3.1.9). Catalysed by enoyl-[acyl-carrier protein] reductase / trans-2-enoyl-CoA reductase (NAD+): BIZ42_17390.
Step 9: Hexanoyl-[acp] + Malonyl-[acyl-carrier protein] <=> 3-Oxooctanoyl-[acp]. Hexanoyl-[acp] + Malonyl-[acyl-carrier protein] <=> 3-Oxooctanoyl-[acp] + CO2 + Acyl-carrier protein (R04957, EC 2.3.1.179, 2.3.1.41). Catalysed by 3-oxoacyl-[acyl-carrier-protein] synthase I: BIZ42_08800, BIZ42_11720; 3-oxoacyl-[acyl-carrier-protein] synthase II: BIZ42_01885, BIZ42_08785, BIZ42_13825.
Step 10: 3-Oxooctanoyl-[acp] <=> (3R)-3-Hydroxyoctanoyl-[acyl-carrier protein]. (3R)-3-Hydroxyoctanoyl-[acyl-carrier protein] + NADP+ <=> 3-Oxooctanoyl-[acp] + NADPH + H+ (R04536, EC 1.1.1.100). Catalysed by 3-oxoacyl-[acyl-carrier protein] reductase: BIZ42_08470, BIZ42_08790, BIZ42_10905, fabG.
Step 11: (3R)-3-Hydroxyoctanoyl-[acyl-carrier protein] <=> trans-Oct-2-enoyl-[acp]. (3R)-3-Hydroxyoctanoyl-[acyl-carrier protein] <=> trans-Oct-2-enoyl-[acp] + H2O (R04537, EC 4.2.1.59). Catalysed by 3-hydroxyacyl-[acyl-carrier protein] dehydratase / trans-2-decenoyl-[acyl-carrier protein] isomerase: BIZ42_11725; 3-hydroxyacyl-[acyl-carrier-protein] dehydratase: BIZ42_15375.
Step 12: trans-Oct-2-enoyl-[acp] <=> Octanoyl-[acp]. Octanoyl-[acp] + NAD+ <=> trans-Oct-2-enoyl-[acp] + NADH + H+ (R04958, EC 1.3.1.9). Catalysed by enoyl-[acyl-carrier protein] reductase / trans-2-enoyl-CoA reductase (NAD+): BIZ42_17390.
Step 13: Octanoyl-[acp] + Malonyl-[acyl-carrier protein] <=> 3-Oxodecanoyl-[acp]. Octanoyl-[acp] + Malonyl-[acyl-carrier protein] <=> 3-Oxodecanoyl-[acp] + CO2 + Acyl-carrier protein (R04960, EC 2.3.1.179, 2.3.1.41). Catalysed by 3-oxoacyl-[acyl-carrier-protein] synthase I: BIZ42_08800, BIZ42_11720; 3-oxoacyl-[acyl-carrier-protein] synthase II: BIZ42_01885, BIZ42_08785, BIZ42_13825.
Step 14: 3-Oxodecanoyl-[acp] <=> (3R)-3-Hydroxydecanoyl-[acyl-carrier protein]. (3R)-3-Hydroxydecanoyl-[acyl-carrier protein] + NADP+ <=> 3-Oxodecanoyl-[acp] + NADPH (R04534, EC 1.1.1.100). Catalysed by 3-oxoacyl-[acyl-carrier protein] reductase: BIZ42_08470, BIZ42_08790, BIZ42_10905, fabG.
Step 15: (3R)-3-Hydroxydecanoyl-[acyl-carrier protein] <=> trans-Dec-2-enoyl-[acp]. (3R)-3-Hydroxydecanoyl-[acyl-carrier protein] <=> trans-Dec-2-enoyl-[acp] + H2O (R04535, EC 4.2.1.59). Catalysed by 3-hydroxyacyl-[acyl-carrier protein] dehydratase / trans-2-decenoyl-[acyl-carrier protein] isomerase: BIZ42_11725; 3-hydroxyacyl-[acyl-carrier-protein] dehydratase: BIZ42_15375.
Step 16: trans-Dec-2-enoyl-[acp] <=> Decanoyl-[acp]. Decanoyl-[acp] + NAD+ <=> trans-Dec-2-enoyl-[acp] + NADH + H+ (R04961, EC 1.3.1.9). Catalysed by enoyl-[acyl-carrier protein] reductase / trans-2-enoyl-CoA reductase (NAD+): BIZ42_17390.
Step 17: Decanoyl-[acp] + Malonyl-[acyl-carrier protein] <=> 3-Oxododecanoyl-[acp]. Decanoyl-[acp] + Malonyl-[acyl-carrier protein] <=> 3-Oxododecanoyl-[acp] + CO2 + Acyl-carrier protein (R04963, EC 2.3.1.179, 2.3.1.41). Catalysed by 3-oxoacyl-[acyl-carrier-protein] synthase I: BIZ42_08800, BIZ42_11720; 3-oxoacyl-[acyl-carrier-protein] synthase II: BIZ42_01885, BIZ42_08785, BIZ42_13825.
Step 18: 3-Oxododecanoyl-[acp] <=> (3R)-3-Hydroxydodecanoyl-[acyl-carrier protein]. (3R)-3-Hydroxydodecanoyl-[acyl-carrier protein] + NADP+ <=> 3-Oxododecanoyl-[acp] + NADPH + H+ (R04964, EC 1.1.1.100). Catalysed by 3-oxoacyl-[acyl-carrier protein] reductase: BIZ42_08470, BIZ42_08790, BIZ42_10905, fabG.
Step 19: (3R)-3-Hydroxydodecanoyl-[acyl-carrier protein] <=> trans-Dodec-2-enoyl-[acp]. (3R)-3-Hydroxydodecanoyl-[acyl-carrier protein] <=> trans-Dodec-2-enoyl-[acp] + H2O (R04965, EC 4.2.1.59). Catalysed by 3-hydroxyacyl-[acyl-carrier protein] dehydratase / trans-2-decenoyl-[acyl-carrier protein] isomerase: BIZ42_11725; 3-hydroxyacyl-[acyl-carrier-protein] dehydratase: BIZ42_15375.
Step 20: trans-Dodec-2-enoyl-[acp] <=> Dodecanoyl-[acyl-carrier protein]. Dodecanoyl-[acyl-carrier protein] + NAD+ <=> trans-Dodec-2-enoyl-[acp] + NADH + H+ (R04724, EC 1.3.1.9). Catalysed by enoyl-[acyl-carrier protein] reductase / trans-2-enoyl-CoA reductase (NAD+): BIZ42_17390.
Step 21: Dodecanoyl-[acyl-carrier protein] + Malonyl-[acyl-carrier protein] <=> 3-Oxotetradecanoyl-[acp]. Dodecanoyl-[acyl-carrier protein] + Malonyl-[acyl-carrier protein] <=> 3-Oxotetradecanoyl-[acp] + CO2 + Acyl-carrier protein (R04726, EC 2.3.1.179, 2.3.1.41). Catalysed by 3-oxoacyl-[acyl-carrier-protein] synthase I: BIZ42_08800, BIZ42_11720; 3-oxoacyl-[acyl-carrier-protein] synthase II: BIZ42_01885, BIZ42_08785, BIZ42_13825.
Step 22: 3-Oxotetradecanoyl-[acp] <=> (3R)-3-Hydroxytetradecanoyl-[acyl-carrier protein]. (3R)-3-Hydroxytetradecanoyl-[acyl-carrier protein] + NADP+ <=> 3-Oxotetradecanoyl-[acp] + NADPH + H+ (R04566, EC 1.1.1.100). Catalysed by 3-oxoacyl-[acyl-carrier protein] reductase: BIZ42_08470, BIZ42_08790, BIZ42_10905, fabG.
Step 23: (3R)-3-Hydroxytetradecanoyl-[acyl-carrier protein] <=> trans-Tetradec-2-enoyl-[acp]. (3R)-3-Hydroxytetradecanoyl-[acyl-carrier protein] <=> trans-Tetradec-2-enoyl-[acp] + H2O (R04568, EC 4.2.1.59). Catalysed by 3-hydroxyacyl-[acyl-carrier protein] dehydratase / trans-2-decenoyl-[acyl-carrier protein] isomerase: BIZ42_11725; 3-hydroxyacyl-[acyl-carrier-protein] dehydratase: BIZ42_15375.
Step 24: trans-Tetradec-2-enoyl-[acp] <=> Tetradecanoyl-[acp]. Tetradecanoyl-[acp] + NAD+ <=> trans-Tetradec-2-enoyl-[acp] + NADH + H+ (R04966, EC 1.3.1.9). Catalysed by enoyl-[acyl-carrier protein] reductase / trans-2-enoyl-CoA reductase (NAD+): BIZ42_17390.
Step 25: Tetradecanoyl-[acp] + Malonyl-[acyl-carrier protein] <=> 3-Oxohexadecanoyl-[acp]. Tetradecanoyl-[acp] + Malonyl-[acyl-carrier protein] <=> 3-Oxohexadecanoyl-[acp] + CO2 + Acyl-carrier protein (R04968, EC 2.3.1.179, 2.3.1.41). Catalysed by 3-oxoacyl-[acyl-carrier-protein] synthase I: BIZ42_08800, BIZ42_11720; 3-oxoacyl-[acyl-carrier-protein] synthase II: BIZ42_01885, BIZ42_08785, BIZ42_13825.
Step 26: 3-Oxohexadecanoyl-[acp] <=> (3R)-3-Hydroxypalmitoyl-[acyl-carrier protein]. (3R)-3-Hydroxypalmitoyl-[acyl-carrier protein] + NADP+ <=> 3-Oxohexadecanoyl-[acp] + NADPH + H+ (R04543, EC 1.1.1.100). Catalysed by 3-oxoacyl-[acyl-carrier protein] reductase: BIZ42_08470, BIZ42_08790, BIZ42_10905, fabG.
Step 27: (3R)-3-Hydroxypalmitoyl-[acyl-carrier protein] <=> trans-Hexadec-2-enoyl-[acp]. (3R)-3-Hydroxypalmitoyl-[acyl-carrier protein] <=> trans-Hexadec-2-enoyl-[acp] + H2O (R04544, EC 4.2.1.59). Catalysed by 3-hydroxyacyl-[acyl-carrier protein] dehydratase / trans-2-decenoyl-[acyl-carrier protein] isomerase: BIZ42_11725; 3-hydroxyacyl-[acyl-carrier-protein] dehydratase: BIZ42_15375.
Step 28: trans-Hexadec-2-enoyl-[acp] <=> Hexadecanoyl-[acp]. Hexadecanoyl-[acp] + NAD+ <=> trans-Hexadec-2-enoyl-[acp] + NADH + H+ (R04969, EC 1.3.1.9). Catalysed by enoyl-[acyl-carrier protein] reductase / trans-2-enoyl-CoA reductase (NAD+): BIZ42_17390.

Reaction sequence 2:
Step 1: Palmitoyl-CoA <=> trans-Hexadec-2-enoyl-CoA. Palmitoyl-CoA + FAD <=> trans-Hexadec-2-enoyl-CoA + FADH2 (R01279, EC 1.3.99.-). Catalysed by acyl-CoA dehydrogenase: fadE (BIZ42_04940).
Step 2: trans-Hexadec-2-enoyl-CoA <=> (S)-3-Hydroxyhexadecanoyl-CoA. (S)-3-Hydroxyhexadecanoyl-CoA <=> trans-Hexadec-2-enoyl-CoA + H2O (R04738, EC 4.2.1.17). Catalysed by 3-hydroxyacyl-CoA dehydrogenase / enoyl-CoA hydratase / 3-hydroxybutyryl-CoA epimerase: BIZ42_04515.
Step 3: (S)-3-Hydroxyhexadecanoyl-CoA <=> 3-Oxopalmitoyl-CoA. (S)-3-Hydroxyhexadecanoyl-CoA + NAD+ <=> 3-Oxopalmitoyl-CoA + NADH + H+ (R04737, EC 1.1.1.35). Catalysed by 3-hydroxyacyl-CoA dehydrogenase / enoyl-CoA hydratase / 3-hydroxybutyryl-CoA epimerase: BIZ42_04515; 3-hydroxyacyl-CoA dehydrogenase: BIZ42_17630.
Step 4: 3-Oxopalmitoyl-CoA <=> Tetradecanoyl-CoA + Acetyl-CoA. Tetradecanoyl-CoA + Acetyl-CoA <=> CoA + 3-Oxopalmitoyl-CoA (R03991, EC 2.3.1.16). Catalysed by acetyl-CoA acyltransferase: BIZ42_17625.
Step 5: Tetradecanoyl-CoA <=> trans-Tetradec-2-enoyl-CoA. Tetradecanoyl-CoA + FAD <=> trans-Tetradec-2-enoyl-CoA + FADH2 (R03990, EC 1.3.99.-). Catalysed by acyl-CoA dehydrogenase: fadE.
Step 6: trans-Tetradec-2-enoyl-CoA <=> (S)-3-Hydroxytetradecanoyl-CoA. (S)-3-Hydroxytetradecanoyl-CoA <=> trans-Tetradec-2-enoyl-CoA + H2O (R04740, EC 4.2.1.17). Catalysed by 3-hydroxyacyl-CoA dehydrogenase / enoyl-CoA hydratase / 3-hydroxybutyryl-CoA epimerase: BIZ42_04515.
Step 7: (S)-3-Hydroxytetradecanoyl-CoA <=> 3-Oxotetradecanoyl-CoA. (S)-3-Hydroxytetradecanoyl-CoA + NAD+ <=> 3-Oxotetradecanoyl-CoA + NADH (R04739, EC 1.1.1.35). Catalysed by 3-hydroxyacyl-CoA dehydrogenase / enoyl-CoA hydratase / 3-hydroxybutyryl-CoA epimerase: BIZ42_04515; 3-hydroxyacyl-CoA dehydrogenase: BIZ42_17630.
Step 8: 3-Oxotetradecanoyl-CoA <=> Lauroyl-CoA + Acetyl-CoA. Lauroyl-CoA + Acetyl-CoA <=> CoA + 3-Oxotetradecanoyl-CoA (R03858, EC 2.3.1.16). Catalysed by acetyl-CoA acyltransferase: BIZ42_17625.
Step 9: Lauroyl-CoA <=> 2-trans-Dodecenoyl-CoA. Lauroyl-CoA + FAD <=> 2-trans-Dodecenoyl-CoA + FADH2 (R03857, EC 1.3.99.-). Catalysed by acyl-CoA dehydrogenase: fadE.
Step 10: 2-trans-Dodecenoyl-CoA <=> (S)-3-Hydroxydodecanoyl-CoA. (S)-3-Hydroxydodecanoyl-CoA <=> 2-trans-Dodecenoyl-CoA + H2O (R04170, EC 4.2.1.17). Catalysed by 3-hydroxyacyl-CoA dehydrogenase / enoyl-CoA hydratase / 3-hydroxybutyryl-CoA epimerase: BIZ42_04515.
Step 11: (S)-3-Hydroxydodecanoyl-CoA <=> 3-Oxododecanoyl-CoA. (S)-3-Hydroxydodecanoyl-CoA + NAD+ <=> 3-Oxododecanoyl-CoA + NADH + H+ (R04741, EC 1.1.1.35). Catalysed by 3-hydroxyacyl-CoA dehydrogenase / enoyl-CoA hydratase / 3-hydroxybutyryl-CoA epimerase: BIZ42_04515; 3-hydroxyacyl-CoA dehydrogenase: BIZ42_17630.
Step 12: 3-Oxododecanoyl-CoA <=> Decanoyl-CoA + Acetyl-CoA. Decanoyl-CoA + Acetyl-CoA <=> CoA + 3-Oxododecanoyl-CoA (R04742, EC 2.3.1.16). Catalysed by acetyl-CoA acyltransferase: BIZ42_17625.
Step 13: Decanoyl-CoA <=> trans-Dec-2-enoyl-CoA. Decanoyl-CoA + FAD <=> trans-Dec-2-enoyl-CoA + FADH2 (R04754, EC 1.3.99.-). Catalysed by acyl-CoA dehydrogenase: fadE.
Step 14: trans-Dec-2-enoyl-CoA <=> (S)-Hydroxydecanoyl-CoA. (S)-Hydroxydecanoyl-CoA <=> trans-Dec-2-enoyl-CoA + H2O (R04744, EC 4.2.1.17). Catalysed by 3-hydroxyacyl-CoA dehydrogenase / enoyl-CoA hydratase / 3-hydroxybutyryl-CoA epimerase: BIZ42_04515.
Step 15: (S)-Hydroxydecanoyl-CoA <=> 3-Oxodecanoyl-CoA. (S)-Hydroxydecanoyl-CoA + NAD+ <=> 3-Oxodecanoyl-CoA + NADH + H+ (R04743, EC 1.1.1.35). Catalysed by 3-hydroxyacyl-CoA dehydrogenase: BIZ42_17630.
Step 16: 3-Oxodecanoyl-CoA <=> Octanoyl-CoA + Acetyl-CoA. Octanoyl-CoA + Acetyl-CoA <=> CoA + 3-Oxodecanoyl-CoA (R03778, EC 2.3.1.16). Catalysed by acetyl-CoA acyltransferase: BIZ42_17625.
Step 17: Octanoyl-CoA <=> trans-Oct-2-enoyl-CoA. Octanoyl-CoA + FAD <=> trans-Oct-2-enoyl-CoA + FADH2 (R03777, EC 1.3.99.-). Catalysed by acyl-CoA dehydrogenase: fadE.
Step 18: trans-Oct-2-enoyl-CoA <=> (S)-3-Hydroxyoctanoyl-CoA. (S)-3-Hydroxyoctanoyl-CoA <=> trans-Oct-2-enoyl-CoA + H2O (R04746, EC 4.2.1.17). Catalysed by 3-hydroxyacyl-CoA dehydrogenase / enoyl-CoA hydratase / 3-hydroxybutyryl-CoA epimerase: BIZ42_04515.
Step 19: (S)-3-Hydroxyoctanoyl-CoA <=> 3-Oxooctanoyl-CoA. (S)-3-Hydroxyoctanoyl-CoA + NAD+ <=> 3-Oxooctanoyl-CoA + NADH + H+ (R04745, EC 1.1.1.35). Catalysed by 3-hydroxyacyl-CoA dehydrogenase / enoyl-CoA hydratase / 3-hydroxybutyryl-CoA epimerase: BIZ42_04515; 3-hydroxyacyl-CoA dehydrogenase: BIZ42_17630.
Step 20: 3-Oxooctanoyl-CoA <=> Hexanoyl-CoA + Acetyl-CoA. Hexanoyl-CoA + Acetyl-CoA <=> CoA + 3-Oxooctanoyl-CoA (R04747, EC 2.3.1.16). Catalysed by acetyl-CoA acyltransferase: BIZ42_17625.
Step 21: Hexanoyl-CoA <=> trans-Hex-2-enoyl-CoA. Hexanoyl-CoA + FAD <=> trans-Hex-2-enoyl-CoA + FADH2 (R04751, EC 1.3.99.-). Catalysed by acyl-CoA dehydrogenase: fadE.
Step 22: trans-Hex-2-enoyl-CoA <=> (S)-Hydroxyhexanoyl-CoA. (S)-Hydroxyhexanoyl-CoA <=> trans-Hex-2-enoyl-CoA + H2O (R04749, EC 4.2.1.17). Catalysed by 3-hydroxyacyl-CoA dehydrogenase / enoyl-CoA hydratase / 3-hydroxybutyryl-CoA epimerase: BIZ42_04515.
Step 23: (S)-Hydroxyhexanoyl-CoA <=> 3-Oxohexanoyl-CoA. (S)-Hydroxyhexanoyl-CoA + NAD+ <=> 3-Oxohexanoyl-CoA + NADH + H+ (R04748, EC 1.1.1.35). Catalysed by 3-hydroxyacyl-CoA dehydrogenase / enoyl-CoA hydratase / 3-hydroxybutyryl-CoA epimerase: BIZ42_04515; 3-hydroxyacyl-CoA dehydrogenase: BIZ42_17630.
Step 24: 3-Oxohexanoyl-CoA <=> Butanoyl-CoA + Acetyl-CoA. Acetyl-CoA + Butanoyl-CoA <=> CoA + 3-Oxohexanoyl-CoA (R01177, EC 2.3.1.16, 2.3.1.9). Catalysed by acetyl-CoA C-acetyltransferase: BIZ42_04375, BIZ42_10190; acetyl-CoA acyltransferase: BIZ42_17625.
Step 25: Butanoyl-CoA <=> Crotonoyl-CoA. Butanoyl-CoA + FAD <=> FADH2 + Crotonoyl-CoA (R01175, EC 1.3.99.-). Catalysed by acyl-CoA dehydrogenase: fadE.
Step 26: Crotonoyl-CoA <=> (S)-3-Hydroxybutanoyl-CoA. (S)-3-Hydroxybutanoyl-CoA <=> Crotonoyl-CoA + H2O (R03026, EC 4.2.1.150, 4.2.1.17). Catalysed by short-chain-enoyl-CoA hydratase: BIZ42_15695; 3-hydroxyacyl-CoA dehydrogenase / enoyl-CoA hydratase / 3-hydroxybutyryl-CoA epimerase: BIZ42_04515.
Step 27: (S)-3-Hydroxybutanoyl-CoA <=> Acetoacetyl-CoA. (S)-3-Hydroxybutanoyl-CoA + NAD+ <=> Acetoacetyl-CoA + NADH + H+ (R01975, EC 1.1.1.35). Catalysed by 3-hydroxyacyl-CoA dehydrogenase / enoyl-CoA hydratase / 3-hydroxybutyryl-CoA epimerase: BIZ42_04515; 3-hydroxyacyl-CoA dehydrogenase: BIZ42_17630.
Step 28: Acetoacetyl-CoA <=> Acetyl-CoA. 2 Acetyl-CoA <=> CoA + Acetoacetyl-CoA (R00238, EC 2.3.1.16, 2.3.1.9). Catalysed by acetyl-CoA C-acetyltransferase: BIZ42_04375, BIZ42_10190; acetyl-CoA acyltransferase: BIZ42_17625.

Reaction sequence 3:
Step 1: Acetyl-CoA + Oxaloacetate <=> Citrate. Citrate + CoA <=> Acetyl-CoA + H2O + Oxaloacetate (R00351, EC 2.3.3.1, 2.3.3.5). Catalysed by citrate synthase: BIZ42_05780; 2-methylcitrate synthase: BIZ42_04755.
Step 2: Citrate <=> Isocitrate. Citrate <=> cis-Aconitate + H2O (R01325, EC 4.2.1.3). Catalysed by aconitate hydratase 2 / 2-methylisocitrate dehydratase: BIZ42_18415; aconitate hydratase A / 2-methylisocitrate dehydratase: BIZ42_18400. Then: Isocitrate <=> cis-Aconitate + H2O (R01900, EC 4.2.1.3). Catalysed by aconitate hydratase 2 / 2-methylisocitrate dehydratase: BIZ42_18415; aconitate hydratase A / 2-methylisocitrate dehydratase: BIZ42_18400. Alternatively: Citrate <=> Isocitrate (R01324, EC 4.2.1.3). Catalysed by aconitate hydratase 2 / 2-methylisocitrate dehydratase: BIZ42_18415; aconitate hydratase A / 2-methylisocitrate dehydratase: BIZ42_18400.
Step 3: Isocitrate <=> 2-Oxoglutarate. Isocitrate + NADP+ <=> Oxalosuccinate + NADPH + H+ (R01899, EC 1.1.1.42). Catalysed by isocitrate dehydrogenase: BIZ42_07910. Then: Oxalosuccinate <=> 2-Oxoglutarate + CO2 (R00268, EC 1.1.1.42). Catalysed by isocitrate dehydrogenase: BIZ42_07910. Alternatively: Isocitrate + NADP+ <=> 2-Oxoglutarate + CO2 + NADPH + H+ (R00267, EC 1.1.1.42). Catalysed by isocitrate dehydrogenase: BIZ42_07910. Alternatively: Isocitrate + NAD+ <=> 2-Oxoglutarate + CO2 + NADH + H+ (R00709, EC 1.1.1.41). Catalysed by isocitrate dehydrogenase (NAD+): BIZ42_13380.
Step 4: 2-Oxoglutarate + Enzyme N6-(lipoyl)lysine => [Dihydrolipoyllysine-residue succinyltransferase] S-succinyldihydrolipoyllysine. 2-Oxoglutarate + Thiamin diphosphate <=> 3-Carboxy-1-hydroxypropyl-ThPP + CO2 (R00621, EC 1.2.4.2). Catalysed by 2-oxoglutarate dehydrogenase E1 component: BIZ42_02775. Then: 3-Carboxy-1-hydroxypropyl-ThPP + Enzyme N6-(lipoyl)lysine <=> [Dihydrolipoyllysine-residue succinyltransferase] S-succinyldihydrolipoyllysine + Thiamin diphosphate (R03316, EC 1.2.4.2). Catalysed by 2-oxoglutarate dehydrogenase E1 component: BIZ42_02775. Alternatively: 2-Oxoglutarate + Enzyme N6-(lipoyl)lysine <=> [Dihydrolipoyllysine-residue succinyltransferase] S-succinyldihydrolipoyllysine + CO2 (R01700, EC 1.2.4.2). Catalysed by 2-oxoglutarate dehydrogenase E1 component: BIZ42_02775.
Step 5: [Dihydrolipoyllysine-residue succinyltransferase] S-succinyldihydrolipoyllysine => Succinyl-CoA + Enzyme N6-(dihydrolipoyl)lysine. Succinyl-CoA + Enzyme N6-(dihydrolipoyl)lysine <=> CoA + [Dihydrolipoyllysine-residue succinyltransferase] S-succinyldihydrolipoyllysine (R02570, EC 2.3.1.61). Catalysed by 2-oxoglutarate dehydrogenase E2 component (dihydrolipoamide succinyltransferase): BIZ42_02780.
Step 6: Enzyme N6-(dihydrolipoyl)lysine <=> Enzyme N6-(lipoyl)lysine. Enzyme N6-(dihydrolipoyl)lysine + NAD+ <=> Enzyme N6-(lipoyl)lysine + NADH + H+ (R07618, EC 1.8.1.4). Catalysed by dihydrolipoyl dehydrogenase: BIZ42_02255, BIZ42_02785, BIZ42_07185, BIZ42_17750.
Step 7: Succinyl-CoA <=> Succinate. ATP + Succinate + CoA <=> ADP + Orthophosphate + Succinyl-CoA (R00405, EC 6.2.1.5). Catalysed by succinyl-CoA synthetase alpha subunit: BIZ42_05425; succinyl-CoA synthetase beta subunit: BIZ42_05430. Alternatively: Succinyl-CoA + Acetate <=> Acetyl-CoA + Succinate (R10343, EC 2.8.3.18). Catalysed by succinyl-CoA:acetate CoA-transferase: BIZ42_11345.
Step 8: Succinate <=> Fumarate. Quinone + Succinate <=> Hydroquinone + Fumarate (R02164, EC 1.3.5.1). Catalysed by succinate dehydrogenase flavoprotein subunit: BIZ42_16975; succinate dehydrogenase iron-sulfur subunit: BIZ42_16980; succinate dehydrogenase cytochrome b subunit: BIZ42_16965; succinate dehydrogenase membrane anchor subunit: BIZ42_16970.
Step 9: Fumarate <=> (S)-Malate. (S)-Malate <=> Fumarate + H2O (R01082, EC 4.2.1.2). Catalysed by fumarate hydratase, class I: BIZ42_02890; fumarate hydratase, class II: aspA (BIZ42_02750).
Step 10: (S)-Malate <=> Oxaloacetate. (S)-Malate + NAD+ <=> Oxaloacetate + NADH + H+ (R00342, EC 1.1.1.37). Catalysed by malate dehydrogenase: BIZ42_13205. Alternatively: (S)-Malate + Quinone <=> Oxaloacetate + Hydroquinone (R00361, EC 1.1.5.4). Catalysed by malate dehydrogenase (quinone): BIZ42_14585.

Reaction sequence 4 (genes listed for only part of it):
Step 1: GTP <=> Formamidopyrimidine nucleoside triphosphate. GTP + H2O <=> Formamidopyrimidine nucleoside triphosphate (R00428, EC 3.5.4.16). Catalysed by GTP cyclohydrolase IA: BIZ42_09295.
Step 2: Formamidopyrimidine nucleoside triphosphate <=> 2,5-Diaminopyrimidine nucleoside triphosphate. Formamidopyrimidine nucleoside triphosphate + H2O <=> 2,5-Diaminopyrimidine nucleoside triphosphate + Formate (R05046, EC 3.5.4.16). Catalysed by GTP cyclohydrolase IA: BIZ42_09295.
Step 3: 2,5-Diaminopyrimidine nucleoside triphosphate <=> 2,5-Diamino-6-(5'-triphosphoryl-3',4'-trihydroxy-2'-oxopentyl)-amino-4-oxopyrimidine (R05048, EC 3.5.4.16). Catalysed by GTP cyclohydrolase IA: BIZ42_09295.
Step 4: 2,5-Diamino-6-(5'-triphosphoryl-3',4'-trihydroxy-2'-oxopentyl)-amino-4-oxopyrimidine <=> 7,8-Dihydroneopterin 3'-triphosphate. 7,8-Dihydroneopterin 3'-triphosphate + H2O <=> 2,5-Diamino-6-(5'-triphosphoryl-3',4'-trihydroxy-2'-oxopentyl)-amino-4-oxopyrimidine (R04639, EC 3.5.4.16). Catalysed by GTP cyclohydrolase IA: BIZ42_09295.
Step 5: 7,8-Dihydroneopterin 3'-triphosphate <=> Dihydroneopterin phosphate. Reaction R04638. No gene is listed for this step.
Step 6: Dihydroneopterin phosphate <=> 7,8-Dihydroneopterin. Reaction R04621. No gene is listed for this step.
* Alternative to steps 5-6: 7,8-Dihydroneopterin 3'-triphosphate <=> 7,8-Dihydroneopterin. 7,8-Dihydroneopterin 3'-triphosphate + 3 H2O <=> 7,8-Dihydroneopterin + 3 Orthophosphate (R04620, EC 3.1.3.1). Catalysed by alkaline phosphatase: BIZ42_04075.
Step 7: 7,8-Dihydroneopterin <=> 6-(Hydroxymethyl)-7,8-dihydropterin. 7,8-Dihydroneopterin <=> Glycolaldehyde + 6-(Hydroxymethyl)-7,8-dihydropterin (R03504, EC 4.1.2.25). Catalysed by 7,8-dihydroneopterin aldolase/epimerase/oxygenase: BIZ42_11245.
Step 8: 6-(Hydroxymethyl)-7,8-dihydropterin <=> 6-Hydroxymethyl-7,8-dihydropterin diphosphate. ATP + 6-(Hydroxymethyl)-7,8-dihydropterin <=> AMP + 6-Hydroxymethyl-7,8-dihydropterin diphosphate (R03503, EC 2.7.6.3). Catalysed by 2-amino-4-hydroxy-6-hydroxymethyldihydropteridine diphosphokinase: BIZ42_06740, BIZ42_16865.
Step 9: From the product of step 7: 6-(Hydroxymethyl)-7,8-dihydropterin <=> Dihydropteroate. 6-(Hydroxymethyl)-7,8-dihydropterin + 4-Aminobenzoate <=> Dihydropteroate + H2O (R03066, EC 2.5.1.15). Catalysed by dihydropteroate synthase: BIZ42_16625.
Step 10: From the product of step 8: 6-Hydroxymethyl-7,8-dihydropterin diphosphate <=> Dihydropteroate. 6-Hydroxymethyl-7,8-dihydropterin diphosphate + 4-Aminobenzoate <=> Diphosphate + Dihydropteroate (R03067, EC 2.5.1.15). Catalysed by dihydropteroate synthase: BIZ42_16625.
Step 11: Dihydropteroate <=> Dihydrofolate. ATP + Dihydropteroate + L-Glutamate <=> ADP + Orthophosphate + Dihydrofolate (R02237, EC 6.3.2.12, 6.3.2.17). Catalysed by dihydrofolate synthase / folylpolyglutamate synthase: BIZ42_13295.
Step 12: Dihydrofolate <=> Tetrahydrofolate. Tetrahydrofolate + NAD+ <=> Dihydrofolate + NADH + H+ (R00936, EC 1.5.1.3). Catalysed by dihydrofolate reductase: BIZ42_12635. Alternatively: Tetrahydrofolate + NADP+ <=> Dihydrofolate + NADPH + H+ (R00939, EC 1.5.1.3). Catalysed by dihydrofolate reductase: BIZ42_12635.

Reaction sequence 5:
Step 1: 5-Phospho-alpha-D-ribose 1-diphosphate + L-Glutamine <=> 5-Phosphoribosylamine. 5-Phosphoribosylamine + Diphosphate + L-Glutamate <=> L-Glutamine + 5-Phospho-alpha-D-ribose 1-diphosphate + H2O (R01072, EC 2.4.2.14). Catalysed by amidophosphoribosyltransferase: BIZ42_13310.
Step 2: 5-Phosphoribosylamine <=> 5'-Phosphoribosylglycinamide. ATP + 5-Phosphoribosylamine + Glycine <=> ADP + Orthophosphate + 5'-Phosphoribosylglycinamide (R04144, EC 6.3.4.13). Catalysed by phosphoribosylamine---glycine ligase: BIZ42_07795.
Step 3: 5'-Phosphoribosylglycinamide <=> 5'-Phosphoribosyl-N-formylglycinamide. 10-Formyltetrahydrofolate + 5'-Phosphoribosylglycinamide <=> Tetrahydrofolate + 5'-Phosphoribosyl-N-formylglycinamide (R04325, EC 2.1.2.2). Catalysed by phosphoribosylglycinamide formyltransferase 1: BIZ42_14165. Alternatively: Formate + ATP + 5'-Phosphoribosylglycinamide <=> ADP + Orthophosphate + 5'-Phosphoribosyl-N-formylglycinamide (R06974, EC 6.3.1.21). Catalysed by phosphoribosylglycinamide formyltransferase 2: BIZ42_14715.
Step 4: 5'-Phosphoribosyl-N-formylglycinamide <=> 2-(Formamido)-N1-(5'-phosphoribosyl)acetamidine. ATP + 5'-Phosphoribosyl-N-formylglycinamide + L-Glutamine + H2O <=> ADP + Orthophosphate + 2-(Formamido)-N1-(5'-phosphoribosyl)acetamidine + L-Glutamate (R04463, EC 6.3.5.3). Catalysed by phosphoribosylformylglycinamidine synthase: BIZ42_12085.
Step 5: 2-(Formamido)-N1-(5'-phosphoribosyl)acetamidine <=> Aminoimidazole ribotide. ATP + 2-(Formamido)-N1-(5'-phosphoribosyl)acetamidine <=> ADP + Orthophosphate + Aminoimidazole ribotide (R04208, EC 6.3.3.1). Catalysed by phosphoribosylformylglycinamidine cyclo-ligase: BIZ42_14175.
Step 6: Aminoimidazole ribotide <=> 5-Carboxyamino-1-(5-phospho-D-ribosyl)imidazole. ATP + Aminoimidazole ribotide + HCO3- <=> ADP + Orthophosphate + 5-Carboxyamino-1-(5-phospho-D-ribosyl)imidazole (R07404, EC 6.3.4.18). Catalysed by 5-(carboxyamino)imidazole ribonucleotide synthase: BIZ42_15945.
Step 7: 5-Carboxyamino-1-(5-phospho-D-ribosyl)imidazole <=> 1-(5-Phospho-D-ribosyl)-5-amino-4-imidazolecarboxylate (R07405, EC 5.4.99.18). Catalysed by 5-(carboxyamino)imidazole ribonucleotide mutase: BIZ42_15940.
Step 8: 1-(5-Phospho-D-ribosyl)-5-amino-4-imidazolecarboxylate <=> 1-(5'-Phosphoribosyl)-5-amino-4-(N-succinocarboxamide)-imidazole. ATP + 1-(5-Phospho-D-ribosyl)-5-amino-4-imidazolecarboxylate + L-Aspartate <=> ADP + Orthophosphate + 1-(5'-Phosphoribosyl)-5-amino-4-(N-succinocarboxamide)-imidazole (R04591, EC 6.3.2.6). Catalysed by phosphoribosylaminoimidazole-succinocarboxamide synthase: BIZ42_08140.
Step 9: 1-(5'-Phosphoribosyl)-5-amino-4-(N-succinocarboxamide)-imidazole <=> 1-(5'-Phosphoribosyl)-5-amino-4-imidazolecarboxamide. 1-(5'-Phosphoribosyl)-5-amino-4-(N-succinocarboxamide)-imidazole <=> Fumarate + 1-(5'-Phosphoribosyl)-5-amino-4-imidazolecarboxamide (R04559, EC 4.3.2.2). Catalysed by adenylosuccinate lyase: BIZ42_02760.
Step 10: 1-(5'-Phosphoribosyl)-5-amino-4-imidazolecarboxamide <=> 1-(5'-Phosphoribosyl)-5-formamido-4-imidazolecarboxamide. 10-Formyltetrahydrofolate + 1-(5'-Phosphoribosyl)-5-amino-4-imidazolecarboxamide <=> Tetrahydrofolate + 1-(5'-Phosphoribosyl)-5-formamido-4-imidazolecarboxamide (R04560, EC 2.1.2.3). Catalysed by phosphoribosylaminoimidazolecarboxamide formyltransferase / IMP cyclohydrolase: BIZ42_07785.
Step 11: 1-(5'-Phosphoribosyl)-5-formamido-4-imidazolecarboxamide <=> IMP. IMP + H2O <=> 1-(5'-Phosphoribosyl)-5-formamido-4-imidazolecarboxamide (R01127, EC 3.5.4.10). Catalysed by phosphoribosylaminoimidazolecarboxamide formyltransferase / IMP cyclohydrolase: BIZ42_07785.

Reaction sequence 6:
Step 1: Pyruvate <=> (S)-2-Acetolactate. (S)-2-Acetolactate + CO2 <=> 2 Pyruvate (R00226, EC 2.2.1.6). Catalysed by acetolactate synthase I/II/III large subunit: BIZ42_00310, BIZ42_06115; acetolactate synthase II small subunit: BIZ42_06120.
Step 2: (S)-2-Acetolactate <=> 3-Hydroxy-3-methyl-2-oxobutanoic acid (R05071, EC 1.1.1.86). Catalysed by ketol-acid reductoisomerase: BIZ42_06110.
Step 3: 3-Hydroxy-3-methyl-2-oxobutanoic acid => (R)-2,3-Dihydroxy-3-methylbutanoate. (R)-2,3-Dihydroxy-3-methylbutanoate + NADP+ <=> 3-Hydroxy-3-methyl-2-oxobutanoic acid + NADPH + H+ (R04440, EC 1.1.1.86). Catalysed by ketol-acid reductoisomerase: BIZ42_06110.
* Alternative to steps 2-3: (S)-2-Acetolactate => (R)-2,3-Dihydroxy-3-methylbutanoate. (R)-2,3-Dihydroxy-3-methylbutanoate + NADP+ <=> (S)-2-Acetolactate + NADPH + H+ (R04439, EC 1.1.1.86). Catalysed by ketol-acid reductoisomerase: BIZ42_06110.
Step 4: (R)-2,3-Dihydroxy-3-methylbutanoate <=> 3-Methyl-2-oxobutanoic acid. (R)-2,3-Dihydroxy-3-methylbutanoate <=> 3-Methyl-2-oxobutanoic acid + H2O (R04441, EC 4.2.1.9). Catalysed by dihydroxy-acid dehydratase: BIZ42_08550.
Step 5: 3-Methyl-2-oxobutanoic acid <=> L-Valine. L-Valine + 2-Oxoglutarate <=> 3-Methyl-2-oxobutanoic acid + L-Glutamate (R01214, EC 2.6.1.42). Catalysed by branched-chain amino acid aminotransferase: BIZ42_12835.
Step 6: New starting compound: 2-Oxobutanoate <=> (S)-2-Aceto-2-hydroxybutanoate. Pyruvate + 2-Oxobutanoate <=> (S)-2-Aceto-2-hydroxybutanoate + CO2 (R08648, EC 2.2.1.6). Catalysed by acetolactate synthase I/II/III large subunit: BIZ42_00310, BIZ42_06115; acetolactate synthase II small subunit: BIZ42_06120.
Step 7: (S)-2-Aceto-2-hydroxybutanoate <=> (R)-3-Hydroxy-3-methyl-2-oxopentanoate (R05069, EC 1.1.1.86). Catalysed by ketol-acid reductoisomerase: BIZ42_06110.
Step 8: (R)-3-Hydroxy-3-methyl-2-oxopentanoate => (R)-2,3-Dihydroxy-3-methylpentanoate. (R)-2,3-Dihydroxy-3-methylpentanoate + NADP+ <=> (R)-3-Hydroxy-3-methyl-2-oxopentanoate + NADPH + H+ (R05068, EC 1.1.1.86). Catalysed by ketol-acid reductoisomerase: BIZ42_06110.
Step 9: (R)-2,3-Dihydroxy-3-methylpentanoate <=> (S)-3-Methyl-2-oxopentanoic acid. (R)-2,3-Dihydroxy-3-methylpentanoate <=> (S)-3-Methyl-2-oxopentanoic acid + H2O (R05070, EC 4.2.1.9). Catalysed by dihydroxy-acid dehydratase: BIZ42_08550.
Step 10: (S)-3-Methyl-2-oxopentanoic acid <=> L-Isoleucine. L-Isoleucine + 2-Oxoglutarate <=> (S)-3-Methyl-2-oxopentanoic acid + L-Glutamate (R02199, EC 2.6.1.42). Catalysed by branched-chain amino acid aminotransferase: BIZ42_12835.

Reaction sequence 7:
Step 1: 5-Phospho-alpha-D-ribose 1-diphosphate <=> 1-(5-Phospho-D-ribosyl)-ATP. 1-(5-Phospho-D-ribosyl)-ATP + Diphosphate <=> ATP + 5-Phospho-alpha-D-ribose 1-diphosphate (R01071, EC 2.4.2.17). Catalysed by ATP phosphoribosyltransferase: BIZ42_18065.
Step 2: 1-(5-Phospho-D-ribosyl)-ATP <=> Phosphoribosyl-AMP. 1-(5-Phospho-D-ribosyl)-ATP + H2O <=> Phosphoribosyl-AMP + Diphosphate (R04035, EC 3.6.1.31). Catalysed by phosphoribosyl-AMP cyclohydrolase / phosphoribosyl-ATP pyrophosphohydrolase: BIZ42_18100.
Step 3: Phosphoribosyl-AMP <=> 5-(5-Phospho-D-ribosylaminoformimino)-1-(5-phosphoribosyl)-imidazole-4-carboxamide. Phosphoribosyl-AMP + H2O <=> 5-(5-Phospho-D-ribosylaminoformimino)-1-(5-phosphoribosyl)-imidazole-4-carboxamide (R04037, EC 3.5.4.19). Catalysed by phosphoribosyl-AMP cyclohydrolase / phosphoribosyl-ATP pyrophosphohydrolase: BIZ42_18100.

Name of this pathway: Metabolic pathways - Stenotrophomonas sp. LM091
KEGG pathway slm01100
Class: Pathway map
